554.0 (lanl/friendlyNets): Nicotinate and nicotinamide metabolism
Organism: Pectobacterium carotovorum
18 reactions and 19 genes.
The model file names no subsystems; reactions are grouped by the subsystem or pathway that their identifiers have in BiGG, VMH, KEGG or MetaCyc, so a group may be only a fragment of its pathway.

1. NAD+ phosphohydrolase, EC 3.6.1.22, 3.6.1.9
   H2O + NAD → AMP + 2 H+ + Nicotinamide ribonucleotide  (cytosol)
   Genes: WP_012772947.1

2. Nicotinamide ribonucleotide phosphohydrolase, EC 3.1.3.5
   H2O + Nicotinamide ribonucleotide → N-Ribosylnicotinamide + Phosphate  (cytosol)
   Genes: WP_205947294.1 or WP_205946942.1

3. N-Ribosylnicotinamide:orthophosphate ribosyltransferase, EC 2.4.2.1
   Phosphate + N-Ribosylnicotinamide ⇌ H+ + Nicotinamide + Ribose 1-phosphate  (cytosol)
   Genes: WP_012773304.1

4. Nicotinamide amidohydrolase, EC 3.5.1.19, 3.5.1.4
   Nicotinamide + H2O → Niacin + NH3  (cytosol)
   Genes: WP_181846723.1

5. nicotinic acid mononucleotide pyrophosphorylase, EC 2.4.2.11, 6.3.4.21
   H2O + ATP + PRPP + Niacin → ADP + Phosphate + PPi + H+ + Nicotinate ribonucleotide  (cytosol)
   Genes: WP_181828414.1

6. Nicotinate D-ribonucleotide phosphohydrolase, EC 3.1.3.5
   Nicotinate ribonucleotide + H2O → Nicotinate D-ribonucleoside + Phosphate  (cytosol)
   Genes: WP_180779381.1 or WP_015841125.1 or WP_205947294.1 or WP_205946942.1

7. Nicotinate D-ribonucleoside:orthophosphate ribosyltransferase, EC 2.4.2.1
   Phosphate + Nicotinate D-ribonucleoside ⇌ H+ + Niacin + Ribose 1-phosphate  (cytosol)
   Genes: WP_012773304.1

8. Nicotinate D-ribonucleotide:diphosphate phosphoribosyltransferase, EC 2.4.2.11
   PPi + Nicotinate ribonucleotide ⇌ PRPP + Niacin  (cytosol)
   Genes: WP_181828414.1

9. Nicotinate-nucleotide:pyrophosphate phosphoribosyltransferase (carboxylating), EC 2.4.2.19
   H+ + PRPP + Quinolinate → CO2 + PPi + Nicotinate ribonucleotide  (cytosol)
   Genes: WP_181847190.1

10. Nicotinamide-D-ribonucleotide amidohydrolase, EC 3.5.1.42
   H2O + Nicotinamide ribonucleotide ⇌ NH3 + Nicotinate ribonucleotide  (cytosol)
   Genes: WP_015841373.1

11. ATP:nicotinamide-nucleotide adenylyltransferase, EC 2.7.7.1, 2.7.7.18
   ATP + Nicotinate ribonucleotide ⇌ Deamido-NAD + PPi  (cytosol)
   Genes: WP_205946911.1

12. deamido-NAD+:ammonia ligase (AMP-forming), EC 6.3.1.5, 6.3.5.1
   ATP + NH3 + Deamido-NAD → NAD + PPi + AMP + 2 H+  (cytosol)
   Genes: WP_205948052.1

13. ATP:N-ribosylnicotinamide 5'-phosphotransferase, EC 2.7.1.22
   ATP + N-Ribosylnicotinamide → ADP + H+ + Nicotinamide ribonucleotide  (cytosol)
   Genes: WP_012773159.1

14. ATP:nicotinamide-nucleotide adenylyltransferase, EC 2.7.7.1, 2.7.7.18
   ATP + Nicotinamide ribonucleotide → NAD + PPi  (cytosol)
   Genes: WP_012773159.1 or WP_205946911.1

15. NADPH:NAD+ oxidoreductase (B-specific), EC 1.6.1.1, 1.6.1.2, 1.6.1.3
   NAD + NADPH ⇌ NADH + NADP  (cytosol)
   Genes: WP_180778974.1 or WP_012772922.1 or WP_015840339.1 or WP_015840339.1

16. ATP:NAD+ 2'-phosphotransferase, EC 2.7.1.23
   ATP + NAD → NADP + ADP + H+  (cytosol)
   Genes: WP_043881716.1

17. L-aspartate:oxygen oxidoreductase, EC 1.4.3.16
   O2 + L-Aspartate → H2O2 + H+ + Iminoaspartate  (cytosol)
   Genes: WP_015841249.1

18. glycerone phosphate:iminosuccinate alkyltransferase (cyclizing), EC 2.5.1.72
   Iminoaspartate + Glycerone-phosphate → Quinolinate + 2 H2O + Phosphate  (cytosol)
   Genes: WP_205946892.1

Genes: WP_205946892.1, WP_180779381.1, WP_015841125.1, WP_205947294.1, WP_205946942.1, WP_015841373.1, WP_181847190.1, WP_181846723.1, WP_205946911.1, WP_012773304.1, WP_012773159.1, WP_181828414.1, WP_012772947.1, WP_180778974.1, WP_012772922.1, WP_015840339.1, WP_043881716.1, WP_015841249.1, WP_205948052.1